Entner-Doudoroff shunt in an organism or community that the file does not name
Subsystem of GCA_900106755.1 (dienerlab/2026_strain_course), a genome-scale metabolic model of an organism or community that the file does not name. It holds 5 reactions and 3 genes.

reaction | equation | compartment | EC | gene rule | PMID
rxn01477_c0: 6-Phospho-D-gluconate hydro-lyase(2-dehydro-3-deoxy-6-phospho-D-gluconate-forming) | 6-Phospho-D-gluconate => H2O + 2-Keto-3-deoxy-6-phosphogluconate | cytosol | 4.2.1.12 | FNNN01000026_1_17 | -
rxn03884_c0: 2-dehydro-3-deoxy-D-gluconate-6-phosphate D-glyceraldehyde-3-phosphate-lyase | 2-Keto-3-deoxy-6-phosphogluconate <=> Pyruvate + Glyceraldehyde3-phosphate | cytosol | 4.1.2.55, 4.1.2.14 | - | -
rxn00783_c0: 2-dehydro-3-deoxy-D-galactonate-6-phosphate D-glyceraldehyde-3-phosphate-lyase (pyruvate-forming) | 2-Dehydro-3-deoxy-D-galactonate 6-phosphate <=> Pyruvate + Glyceraldehyde3-phosphate | cytosol | 4.1.2.55, 4.1.2.14 | - | -
rxn15044_c0: D-4-Hydroxy-2-oxoglutarate glyoxylate-lyase | (2R)-2-hydroxy-4-oxopentanedioate <=> Pyruvate + Glyoxalate | cytosol | 4.1.1.112 | FNNN01000004_1_33 or FNNN01000004_1_40 | -
rxn15296_c0: 6-Phospho-D-gluconate hydro-lyase(2-dehydro-3-deoxy-6-phospho-D-gluconate-forming) | 6-Phospho-D-gluconate => H2O + 2-Dehydro-3-deoxy-D-galactonate 6-phosphate | cytosol | 4.2.1.12 | FNNN01000026_1_17 | -

Genes: FNNN01000026_1_17, FNNN01000004_1_33, FNNN01000004_1_40